SGB_021 (petemeng/metagenomics-best-practices): 2-oxoglutarate decarboxylation to succinyl-CoA
Organism: an organism or community that the file does not name
13 reactions and 8 genes.

- Pyruvate + NAD + CoA → CO2 + NADH + Acetyl-CoA in the cytosol. pyruvate:NAD+ 2-oxidoreductase (CoA-acetylating) (EC 1.2.1.104), encoded by SGB_021__k141_35556_7. KEGG R00209; MetaNetX MNXR102425.
- NAD + Glycine + Tetrahydrofolate → CO2 + NH3 + NADH + 5-10-Methylenetetrahydrofolate in the cytosol. glycine synthase (EC 1.4.4.2), encoded by SGB_021__k141_39540_2. KEGG R01221; MetaNetX MNXR100330.
- NAD + Dihydrolipoamide ⇌ H+ + NADH + Lipoamide in the cytosol. Dihydrolipoamide:NAD+ oxidoreductase (EC 1.8.1.4), encoded by SGB_021__k141_10811_36 or SGB_021__k141_29315_4 or SGB_021__k141_51188_11. KEGG R01698; MetaNetX MNXR100066.
- H+ + 2-Oxoglutarate + Lipoamide → CO2 + S-Succinyldihydrolipoamide in the cytosol. 2-oxoglutarate:[dihydrolipoyllysine-residue succinyltransferase]-lipoyllysine 2-oxidoreductase (decarboxylating, acceptor-succinylating) (EC 1.2.4.2), encoded by SGB_021__k141_2835_11.
- Succinyl-CoA + Dihydrolipoamide ⇌ CoA + S-Succinyldihydrolipoamide in the cytosol. succinyl-CoA:enzyme N6-(dihydrolipoyl)lysine S-succinyltransferase (EC 2.3.1.61), encoded by SGB_021__k141_42463_4 or SGB_021__k141_46829_6.
- 3-Carboxy-1-hydroxypropyl-ThPP + Lipoamide ⇌ TPP + S-Succinyldihydrolipoamide in the cytosol. 3-Carboxy-1-hydroxypropyl-ThPP:lipoamde (EC 1.2.4.2), encoded by SGB_021__k141_2835_11.
- H+ + TPP + 2-Oxoglutarate → CO2 + 3-Carboxy-1-hydroxypropyl-ThPP in the cytosol. 2-Oxoglutarate:Thiamin diphosphate 2-oxidoreductase(decarboxylating (EC 1.2.4.2), encoded by SGB_021__k141_2835_11. KEGG R00621; MetaNetX MNXR105310.
- H+ + Lipoamide + 2-Oxoadipate → CO2 + S-Glutaryldihydrolipoamide in the cytosol. 2-Oxoadipate:lipoamde 2-oxidoreductase(decarboxylating and (EC 1.2.4.2), encoded by SGB_021__k141_2835_11.
- Dihydrolipoamide + Glutaryl-CoA ⇌ H+ + CoA + S-Glutaryldihydrolipoamide in the cytosol. Glutaryl-CoA:dihydrolipoamide S-succinyltransferase (EC 2.3.1.61), encoded by SGB_021__k141_42463_4 or SGB_021__k141_46829_6.
- H+ + NAD + CoA + 2-Oxoadipate → CO2 + NADH + Glutaryl-CoA in the cytosol. 2-oxoadipate dehydrogenase complex (EC 1.2.4.2), encoded by SGB_021__k141_10811_36 or SGB_021__k141_2835_11 or SGB_021__k141_29315_4 or SGB_021__k141_42463_4 or SGB_021__k141_46829_6 or SGB_021__k141_51188_11. KEGG R01933; MetaNetX MNXR94818.
- NAD + Dihydrolipolprotein ⇌ H+ + NADH + Lipoylprotein in the cytosol. dihydrolipoylprotein:NAD+ oxidoreductase (EC 1.8.1.4), encoded by SGB_021__k141_10811_36 or SGB_021__k141_29315_4 or SGB_021__k141_51188_11. KEGG R03815; MetaNetX MNXR100069.
- NAD + 2-Oxoglutarate + CoA → CO2 + NADH + Succinyl-CoA in the cytosol. 2-Oxoglutarate dehydrogenase complex (EC 1.2.4.2), encoded by SGB_021__k141_10811_36 or SGB_021__k141_2835_11 or SGB_021__k141_29315_4 or SGB_021__k141_42463_4 or SGB_021__k141_46829_6 or SGB_021__k141_51188_11. KEGG R08549; MetaNetX MNXR95655.
- NAD + Dihydrolipoamide-E ⇌ H+ + NADH + Enzyme N6-(lipoyl)lysine in the cytosol. enzyme N6-(dihydrolipoyl)lysine:NAD+ oxidoreductase (EC 1.8.1.4), encoded by SGB_021__k141_10811_36 or SGB_021__k141_29315_4 or SGB_021__k141_51188_11.

Genes: SGB_021__k141_35556_7, SGB_021__k141_2835_11, SGB_021__k141_39540_2, SGB_021__k141_10811_36, SGB_021__k141_29315_4, SGB_021__k141_51188_11, SGB_021__k141_42463_4, SGB_021__k141_46829_6